AGORA2 Escherichia sp 1 1 43: Phenylalanine metabolism
Organism: Escherichia sp 1 1 43
8 reactions and 8 genes.

- chorismate → Prephenate in the cytosol. chorismate mutase (EC 5.4.99.5), encoded by 457400.3.611_10_13.peg or 457400.3.612_10_23.peg.
- L-Arogenate + Oxaloacetate ⇌ L-aspartate + Prephenate in the cytosol. L-arogenate:2-oxoglutarate aminotransferase (EC 2.6.1.57), encoded by 457400.3.329_16.peg or 457400.3.566_21.peg.
- H+ + Prephenate → CO2 + H2O + keto-phenylpyruvate in the cytosol. prephenate dehydratase (EC 4.2.1.51), encoded by 457400.3.611_10_13.peg.
- 2-Oxoglutarate + L-phenylalanine ⇌ L-glutamate + keto-phenylpyruvate in the cytosol. Phenylalanine Transaminase (EC 2.6.1.1, 2.6.1.42, 2.6.1.5, 2.6.1.57, 2.6.1.58, 2.6.1.9), encoded by 457400.3.329_16.peg or 457400.3.566_21.peg.
- D-Erythrose 4-phosphate + H2O + Phosphoenolpyruvate → 2-Dehydro-3-deoxy-D-arabino-heptonate 7-phosphate + phosphate in the cytosol. 3-deoxy-D-arabino-heptulosonate 7-phosphate synthetase (EC 4.1.2.15), encoded by 457400.3.peg.613.
- 2-Dehydro-3-deoxy-D-arabino-heptonate 7-phosphate → 3-Dehydroquinate + phosphate in the cytosol. 3-dehydroquinate synthase (EC 4.2.3.4), encoded by 457400.3.peg.1432.
- 3-Dehydroshikimate + H+ + NADPH ⇌ NADP+ + Shikimate in the cytosol. shikimate dehydrogenase (EC 1.1.1.25), encoded by 457400.3.peg.1324.
- ATP + Shikimate → ADP + H+ + Shikimate 5-phosphate in the cytosol. shikimate kinase (EC 2.7.1.71), encoded by 457400.3.1433_1.peg.